AGORA2 Streptococcus mutans M230: Glycerophospholipid metabolism
Organism: Streptococcus mutans M230
121 reactions and 35 genes.

- 14-methyl-hexa-decanoyl-ACP + CoA <-> acyl carrier protein + fa12coa,Anteiso-C17:0 CoA Anteisoheptadecanoyl-CoA in the cytosol. 14-methyl-hexa-decanoyl-ACP[acyl-carrier-protein] transferase (EC 2.3.1.180), encoded by WP_002268090.1 or SMU108_RS02495 or SMU108_RS03005 or SMU108_RS03010.
- 2-methylbutanoyl-CoA(4-) + acyl carrier protein <-> 2-methylbutanoyl-ACP,2-methylbutyryl-ACP + CoA in the cytosol. 2-methylbutanoyl-CoA[acyl-carrier-protein] transferase (EC 2.3.1.180), encoded by WP_002268090.1 or SMU108_RS02495 or SMU108_RS03005 or SMU108_RS03010.
- 12-methyl-tetra-decanoyl-ACP + CoA <-> acyl carrier protein + fa4coa,Anteiso-C15:0 CoA Anteisopentadecanoyl-CoA in the cytosol. 12-methyl-tetra-decanoyl-ACP[acyl-carrier-protein] transferase (EC 2.3.1.180), encoded by SMU108_RS03010 or WP_002268090.1 or SMU108_RS02495 or SMU108_RS03005.
- acyl carrier protein + isobutyryl-CoA(4-) <-> 2-methylpropionyl-ACP,isobutyryl-ACP + CoA in the cytosol. 2-methylpropionyl-CoA[acyl-carrier-protein] transferase (EC 2.3.1.180), encoded by SMU108_RS02495 or WP_002268090.1 or SMU108_RS03005 or SMU108_RS03010.
- 14-methyl-pentadecanoyl-ACP + CoA <-> acyl carrier protein + fa6coa,Iso-C16:0 CoA Isohexadecanoyl-CoA in the cytosol. 14-methyl-pentadecanoyl-ACP[acyl-carrier-protein] transferase (EC 2.3.1.180), encoded by SMU108_RS03005 or SMU108_RS02495 or WP_002268090.1 or SMU108_RS03010.
- 15-methyl-hexa-decanoyl-ACP + CoA <-> acyl carrier protein + fa11coa, Iso-C17:0 CoA Isoheptadecanoyl-CoA in the cytosol. 15-methyl-hexa-decanoyl-ACP[acyl-carrier-protein] transferase (EC 2.3.1.180), encoded by SMU108_RS03010 or SMU108_RS03005 or SMU108_RS02495 or WP_002268090.1.
- 13-methyl-tetra-decanoyl-ACP + CoA <-> acyl carrier protein + fa3coa,Iso-C15:0 CoA Isopentadecanoyl-CoA in the cytosol. 13-methyl-tetra-decanoyl-ACP[acyl-carrier-protein] transferase (EC 2.3.1.180), encoded by SMU108_RS03005 or SMU108_RS02495 or WP_002268090.1 or SMU108_RS03010.
- 12-methyl-tridecanoyl-ACP + CoA <-> acyl carrier protein + fa1coa,Iso-C14:0 CoA Isotetradecanoyl-CoA in the cytosol. 12-methyl-tridecanoyl-ACP[acyl-carrier-protein] transferase (EC 2.3.1.180), encoded by SMU108_RS03010 or SMU108_RS03005 or WP_002268090.1 or SMU108_RS02495.
- acyl carrier protein + Isovaleryl-CoA <-> 3-methylbutanoyl-ACP,isovaleryl-ACP + CoA in the cytosol. 3-methylbutanoyl-CoA[acyl-carrier-protein] transferase (EC 2.3.1.180), encoded by SMU108_RS03010 or SMU108_RS03005 or SMU108_RS02495 or WP_002268090.1.
- CoA + Palmitoyl-ACP (n-C16:0ACP) <-> acyl carrier protein + Palmitoyl-CoA (n-C16:0CoA) in the cytosol. hexadecanoyl-ACP[acyl-carrier-protein] transferase (EC 2.3.1.180), encoded by SMU108_RS03010 or WP_002268090.1 or SMU108_RS02495 or SMU108_RS03005.
- CoA + Octadecanoyl-ACP (n-C18:0ACP) <-> acyl carrier protein + Stearoyl-CoA (n-C18:0CoA) in the cytosol. stearyl-ACP[acyl-carrier-protein] transferase (EC 2.3.1.180), encoded by SMU108_RS03010 or SMU108_RS02495 or WP_002268090.1 or SMU108_RS03005.
- CoA + Myristoyl-ACP (n-C14:0ACP) <-> acyl carrier protein + Tetradecanoyl-CoA (n-C14:0CoA) in the cytosol. tetradecanoyl-ACP[acyl-carrier-protein] transferase (EC 2.3.1.180), encoded by SMU108_RS03005 or SMU108_RS02495 or WP_002268090.1 or SMU108_RS03010.
- 1-tetradecanoyl-sn-glycerol 3-phosphate + Tetradecanoyl-CoA (n-C14:0CoA) -> CoA + 1,2-ditetradecanoyl-sn-glycerol 3-phosphate in the cytosol. myristoyl-1-acylglycerol-3-phosphate O-acyltransferase (EC 2.3.1.51), encoded by WP_002261917.1 or SMU108_RS01875.
- CTP + H+ + 1,2-ditetradecanoyl-sn-glycerol 3-phosphate -> CDP-1,2-ditetradecanoylglycerol + Diphosphate in the cytosol. CDP-diacylglycerol synthetase (n-C14:0) (EC 2.7.7.41), encoded by SMU108_RS02930 or WP_002269647.1.
- CDP-1,2-ditetradecanoylglycerol + Glycerol 3-phosphate -> CMP + H+ + Phosphatidylglycerophosphate (ditetradecanoyl, n-C14:0) in the cytosol. Phosphatidylglycerol synthase (n-C14:0) (EC 2.7.8.5), encoded by SMU108_RS03830 or WP_002262451.1.
- H2O + Phosphatidylglycerophosphate (ditetradecanoyl, n-C14:0) -> Phosphatidylglycerol (ditetradecanoyl, n-C14:0) + phosphate in the cytosol. phosphatidylglycerol phosphate phosphatase (n-C14:0) (EC 3.1.3.27), encoded by SMU108_RS06505.
- 1-octadecanoyl-sn-glycerol 3-phosphate + Stearoyl-CoA (n-C18:0CoA) -> CoA + 1,2-dioctadecanoyl-sn-glycerol 3-phosphate in the cytosol. stearoyl-1-acylglycerol-3-phosphate O-acyltransferase (EC 2.3.1.51), encoded by SMU108_RS01875 or WP_002261917.1.
- CTP + H+ + 1,2-dioctadecanoyl-sn-glycerol 3-phosphate -> CDP-1,2-dioctadecanoylglycerol + Diphosphate in the cytosol. CDP-diacylglycerol synthetase (n-C18:0) (EC 2.7.7.41), encoded by WP_002269647.1 or SMU108_RS02930.
- CDP-1,2-dioctadecanoylglycerol + Glycerol 3-phosphate -> CMP + H+ + Phosphatidylglycerophosphate (dioctadecanoyl, n-C18:0) in the cytosol. Phosphatidylglycerol synthase (n-C18:0) (EC 2.7.8.5), encoded by SMU108_RS03830 or WP_002262451.1.
- H2O + Phosphatidylglycerophosphate (dioctadecanoyl, n-C18:0) -> Phosphatidylglycerol (dioctadecanoyl, n-C18:0) + phosphate in the cytosol. phosphatidylglycerol phosphate phosphatase (n-C18:0) (EC 3.1.3.27), encoded by SMU108_RS06505.
- 2 Phosphatidylglycerol (dioctadecanoyl, n-C18:0) <-> cardiolipin (tetraoctadecanoyl, n-C18:0) + Glycerol in the cytosol. stearoyl-cardiolipin synthase (EC 2.7.8.-), no gene assigned.
- 2 Phosphatidylglycerol (14-methyl-hexadecanoyl, anteiso-C17) <-> cardiolipin (14-methyl-hexadecanoyl, anteiso-C17) + Glycerol in the cytosol. anteisoheptadecanoyl-cardiolipin synthase (EC 2.7.8.-), no gene assigned.
- 2 Phosphatidylglycerol (15-methyl-hexadecanoyl, iso-C17) <-> cardiolipin (15-methyl-hexadecanoyl, iso-C17) + Glycerol in the cytosol. isoheptadecanoyl-cardiolipin synthase (EC 2.7.8.-), no gene assigned.
- Glycerol + NAD+ -> glycerone + H+ + NADH in the cytosol. Glycerol dehydrogenase (EC 1.1.1.6), encoded by (I6L88_RS03000 or SMU108_RS00600 or SMU108_RS04820 or WP_002267044.1) or (WP_002267044.1 or SMU108_RS04820 or I6L88_RS03000 or SMU108_RS00600).
- CDP-1,2-dioctadecanoylglycerol + L-serine -> CMP + H+ + phosphatidylserine (dioctadecanoyl, n-C18:0) in the cytosol. Phosphatidylserine syntase (n-C18:0) (EC 2.7.8.8), no gene assigned.
- H+ + phosphatidylserine (dioctadecanoyl, n-C18:0) -> CO2 + phosphatidylethanolamine (dioctadecanoyl, n-C18:0) in the cytosol. Phosphatidylserine decarboxylase (n-C18:0) (EC 4.1.1.65), no gene assigned.
- H2O + 1,2-dioctadecanoyl-sn-glycerol 3-phosphate -> 1,2-Diacyl-sn-glycerol (dioctadecanoyl, n-C18:0) + phosphate in the cytosol. Phosphatidate phosphatase (n-C18:0) (EC 3.1.3.4), no gene assigned.
- 1,2-Diacyl-sn-glycerol (dioctadecanoyl, n-C18:0) + ATP -> ADP + H+ + 1,2-dioctadecanoyl-sn-glycerol 3-phosphate in the cytosol. diacylglycerol kinase (n-C18:0) (EC 2.7.1.107), encoded by SMU108_RS08965 or I6L88_RS02015.
- 1-hexadecanoyl-sn-glycerol 3-phosphate + Palmitoyl-CoA (n-C16:0CoA) -> CoA + 1,2-dihexadecanoyl-sn-glycerol 3-phosphate in the cytosol. palmitoyl-1-acylglycerol-3-phosphate O-acyltransferase (EC 2.3.1.51), encoded by SMU108_RS01875 or WP_002261917.1.
- CTP + H+ + 1,2-dihexadecanoyl-sn-glycerol 3-phosphate -> CDP-1,2-dihexadecanoylglycerol + Diphosphate in the cytosol. CDP-diacylglycerol synthetase (n-C16:0) (EC 2.7.7.41), encoded by WP_002269647.1 or SMU108_RS02930.
- CDP-1,2-dihexadecanoylglycerol + Glycerol 3-phosphate -> CMP + H+ + Phosphatidylglycerophosphate (dihexadecanoyl, n-C16:0) in the cytosol. Phosphatidylglycerol synthase (n-C16:0) (EC 2.7.8.5), encoded by SMU108_RS03830 or WP_002262451.1.
- H2O + Phosphatidylglycerophosphate (dihexadecanoyl, n-C16:0) -> Phosphatidylglycerol (dihexadecanoyl, n-C16:0) + phosphate in the cytosol. phosphatidylglycerol phosphate phosphatase (n-C16:0) (EC 3.1.3.27), encoded by SMU108_RS06505.
- 1-isotetradecanoyl-sn-glycerol 3-phosphate (12-methyl-tridecanoyl, iso-C14) + fa1coa,Iso-C14:0 CoA Isotetradecanoyl-CoA -> CoA + H+ + 1,2-diisotetradecanoyl-sn-glycerol 3-phosphate (12-methyl-tridecanoyl, iso-C14) in the cytosol. isotetradecanoyl-1-acylglycerol-3-phosphate O-acyltransferase (EC 2.3.1.51), encoded by WP_002261917.1 or SMU108_RS01875.
- CTP + H+ + 1,2-diisotetradecanoyl-sn-glycerol 3-phosphate (12-methyl-tridecanoyl, iso-C14) -> CDP-1,2-diisotetradecanoylglycerol (12-methyl-tridecanoyl, iso-C14) + Diphosphate in the cytosol. isotetradecanoyl-phosphatidate cytidylyltransferase (EC 2.7.7.41), encoded by WP_002269647.1 or SMU108_RS02930.
- CDP-1,2-diisotetradecanoylglycerol (12-methyl-tridecanoyl, iso-C14) + Glycerol 3-phosphate -> CMP + H+ + Phosphatidylglycerophosphate (12-methyltridecanoyl, iso-C14) in the cytosol. isotetradecanoyl-CDPdiacylglycerolsn-glycerol-3-phosphate 3-phosphatidyltransferase (EC 2.7.8.5), encoded by WP_002262451.1 or SMU108_RS03830.
- H2O + Phosphatidylglycerophosphate (12-methyltridecanoyl, iso-C14) -> Phosphatidylglycerol (12-methyltridecanoyl, iso-C14) + phosphate in the cytosol. isotetradecanoyl-Phosphatidylglycerophosphate phosphohydrolase (EC 3.1.3.27), encoded by SMU108_RS06505.
- Glycerol 3-phosphate + H+ + fa1coa,Iso-C14:0 CoA Isotetradecanoyl-CoA -> 1-isotetradecanoyl-sn-glycerol 3-phosphate (12-methyl-tridecanoyl, iso-C14) + CoA in the cytosol. isotetradecanoyl-glycerol-3-phosphate O-acyltransferase (EC 2.3.1.15), encoded by WP_002268210.1 or (SMU108_RS06995 and SMU108_RS01045).
- 1-isopentadecanoyl-sn-glycerol 3-phosphate (13-methyl-tetradecanoyl, iso-C15) + fa3coa,Iso-C15:0 CoA Isopentadecanoyl-CoA -> CoA + H+ + 1,2-diisopentadecanoyl-sn-glycerol 3-phosphate (13-methyl-tetradecanoyl, iso-C15) in the cytosol. isopentadecanoyl-1-acylglycerol-3-phosphate O-acyltransferase (EC 2.3.1.51), encoded by WP_002261917.1 or SMU108_RS01875.
- CTP + H+ + 1,2-diisopentadecanoyl-sn-glycerol 3-phosphate (13-methyl-tetradecanoyl, iso-C15) -> CDP-1,2-diisopentadecanoylglycerol (13-methyl-tetradecanoyl, iso-C15) + Diphosphate in the cytosol. isopentadecanoyl-phosphatidate cytidylyltransferase (EC 2.7.7.41), encoded by WP_002269647.1 or SMU108_RS02930.
- CDP-1,2-diisopentadecanoylglycerol (13-methyl-tetradecanoyl, iso-C15) + Glycerol 3-phosphate -> CMP + H+ + Phosphatidylglycerophosphate (13-methyltetradecanoyl, iso-C15) in the cytosol. isopentadecanoyl-CDPdiacylglycerolsn-glycerol-3-phosphate 3-phosphatidyltransferase (EC 2.7.8.5), encoded by SMU108_RS03830 or WP_002262451.1.
- H2O + Phosphatidylglycerophosphate (13-methyltetradecanoyl, iso-C15) -> Phosphatidylglycerol (13-methyltetradecanoyl, iso-C15) + phosphate in the cytosol. isopentadecanoyl-Phosphatidylglycerophosphate phosphohydrolase (EC 3.1.3.27), encoded by SMU108_RS06505.
- Glycerol 3-phosphate + H+ + fa3coa,Iso-C15:0 CoA Isopentadecanoyl-CoA -> 1-isopentadecanoyl-sn-glycerol 3-phosphate (13-methyl-tetradecanoyl, iso-C15) + CoA in the cytosol. isopentadecanoyl-glycerol-3-phosphate O-acyltransferase (EC 2.3.1.15), encoded by WP_002268210.1 or (SMU108_RS01045 and SMU108_RS06995).
- 1-isoheptadecanoyl-sn-glycerol 3-phosphate (15-methyl-hexadecanoyl, iso-C17) + fa11coa, Iso-C17:0 CoA Isoheptadecanoyl-CoA -> CoA + 1,2-diisoheptadecanoyl-sn-glycerol 3-phosphate (15-methyl-hexadecanoyl, iso-C17) in the cytosol. isoheptadecanoyl-1-acylglycerol-3-phosphate O-acyltransferase (EC 2.3.1.51), encoded by WP_002261917.1 or SMU108_RS01875.
- CTP + H+ + 1,2-diisoheptadecanoyl-sn-glycerol 3-phosphate (15-methyl-hexadecanoyl, iso-C17) -> CDP-1,2-diisoheptadecanoylglycerol (15-methyl-hexadecanoyl, iso-C17) + Diphosphate in the cytosol. isoheptadecanoyl-phosphatidate cytidylyltransferase (EC 2.7.7.41), encoded by WP_002269647.1 or SMU108_RS02930.
- CDP-1,2-diisoheptadecanoylglycerol (15-methyl-hexadecanoyl, iso-C17) + Glycerol 3-phosphate -> CMP + H+ + Phosphatidylglycerophosphate (15-methyl-hexadecanoyl, iso-C17) in the cytosol. isoheptadecanoyl-CDPdiacylglycerolsn-glycerol-3-phosphate 3-phosphatidyltransferase (EC 2.7.8.5), encoded by WP_002262451.1 or SMU108_RS03830.
- H2O + Phosphatidylglycerophosphate (15-methyl-hexadecanoyl, iso-C17) -> Phosphatidylglycerol (15-methyl-hexadecanoyl, iso-C17) + phosphate in the cytosol. isoheptadecanoyl-Phosphatidylglycerophosphate phosphohydrolase (EC 3.1.3.27), encoded by SMU108_RS06505.
- CDP-1,2-diisoheptadecanoylglycerol (15-methyl-hexadecanoyl, iso-C17) + L-serine -> CMP + H+ + Phosphatidylserine (15-methyl-hexadecanoyl, iso-C17) in the cytosol. isoheptadecanoyl-CDPdiacylglycerol-serine O-phosphatidyltransferase (EC 2.7.8.8), no gene assigned.
- H+ + Phosphatidylserine (15-methyl-hexadecanoyl, iso-C17) -> CO2 + Phosphatidylethanolamine (15-methyl-hexadecanoyl, iso-C17) in the cytosol. isoheptadecanoyl-phosphatidylserine decarboxylase (EC 4.1.1.65), no gene assigned.
- H2O + 1,2-diisoheptadecanoyl-sn-glycerol 3-phosphate (15-methyl-hexadecanoyl, iso-C17) -> 1,2-Diisoheptadecanoyl-sn-glycerol + phosphate in the cytosol. isoheptadecanoyl-phosphatidic acid phosphatase (EC 3.1.3.4), no gene assigned.
- 1,2-Diisoheptadecanoyl-sn-glycerol + ATP -> ADP + H+ + 1,2-diisoheptadecanoyl-sn-glycerol 3-phosphate (15-methyl-hexadecanoyl, iso-C17) in the cytosol. isoheptadecanoyl-Diacylglycerol kinase (EC 2.7.1.107), encoded by SMU108_RS08965 or I6L88_RS02015.
- Glycerol 3-phosphate + fa11coa, Iso-C17:0 CoA Isoheptadecanoyl-CoA -> 1-isoheptadecanoyl-sn-glycerol 3-phosphate (15-methyl-hexadecanoyl, iso-C17) + CoA in the cytosol. isoheptadecanoyl-glycerol-3-phosphate O-acyltransferase (EC 2.3.1.15), encoded by WP_002268210.1 or (SMU108_RS06995 and SMU108_RS01045).
- 1-isohexadecanoyl-sn-glycerol 3-phosphate (14-methyl-pentadecanoyl, iso-C16) + fa6coa,Iso-C16:0 CoA Isohexadecanoyl-CoA -> CoA + H+ + 1,2-diisohexadecanoyl-sn-glycerol 3-phosphate (14-methyl-pentadecanoyl, iso-C16) in the cytosol. isohexadecanoyl-1-acylglycerol-3-phosphate O-acyltransferase (EC 2.3.1.51), encoded by SMU108_RS01875 or WP_002261917.1.
- CTP + H+ + 1,2-diisohexadecanoyl-sn-glycerol 3-phosphate (14-methyl-pentadecanoyl, iso-C16) -> CDP-1,2-diisohexadecanoylglycerol (14-methyl-pentadecanoyl, iso-C16) + Diphosphate in the cytosol. isohexadecanoyl-phosphatidate cytidylyltransferase (EC 2.7.7.41), encoded by WP_002269647.1 or SMU108_RS02930.
- CDP-1,2-diisohexadecanoylglycerol (14-methyl-pentadecanoyl, iso-C16) + Glycerol 3-phosphate -> CMP + H+ + Phosphatidylglycerophosphate (14-methylpentadecanoyl, iso-C16) in the cytosol. isohexadecanoyl-CDPdiacylglycerolsn-glycerol-3-phosphate 3-phosphatidyltransferase (EC 2.7.8.5), encoded by SMU108_RS03830 or WP_002262451.1.
- H2O + Phosphatidylglycerophosphate (14-methylpentadecanoyl, iso-C16) -> Phosphatidylglycerol (14-methylpentadecanoyl, iso-C16) + phosphate in the cytosol. isohexadecanoyl-Phosphatidylglycerophosphate phosphohydrolase (EC 3.1.3.27), encoded by SMU108_RS06505.
- Glycerol 3-phosphate + H+ + fa6coa,Iso-C16:0 CoA Isohexadecanoyl-CoA -> 1-isohexadecanoyl-sn-glycerol 3-phosphate (14-methyl-pentadecanoyl, iso-C16) + CoA in the cytosol. isohexadecanoyl-glycerol-3-phosphate O-acyltransferase (EC 2.3.1.15), encoded by WP_002268210.1 or (SMU108_RS06995 and SMU108_RS01045).
- 1-anteisopentadecanoyl-sn-glycerol 3-phosphate (12-methyl-tetradecanoyl, anteiso-C15) + fa4coa,Anteiso-C15:0 CoA Anteisopentadecanoyl-CoA -> CoA + H+ + 1,2-dianteisopentadecanoyl-sn-glycerol 3-phosphate (12-methyl-tetradecanoyl, anteiso-C15) in the cytosol. anteisopentadecanoyl-1-acylglycerol-3-phosphate O-acyltransferase (EC 2.3.1.51), encoded by WP_002261917.1 or SMU108_RS01875.
- CTP + H+ + 1,2-dianteisopentadecanoyl-sn-glycerol 3-phosphate (12-methyl-tetradecanoyl, anteiso-C15) -> CDP-1,2-dianteisopentadecanoylglycerol (12-methyl-tetradecanoyl, anteiso-C15) + Diphosphate in the cytosol. anteisopentadecanoyl-phosphatidate cytidylyltransferase (EC 2.7.7.41), encoded by SMU108_RS02930 or WP_002269647.1.
- CDP-1,2-dianteisopentadecanoylglycerol (12-methyl-tetradecanoyl, anteiso-C15) + Glycerol 3-phosphate -> CMP + H+ + Phosphatidylglycerophosphate (12-methyl-tetradecanoyl, anteiso-C15) in the cytosol. anteisopentadecanoyl-CDPdiacylglycerolsn-glycerol-3-phosphate 3-phosphatidyltransferase (EC 2.7.8.5), encoded by SMU108_RS03830 or WP_002262451.1.
- H2O + Phosphatidylglycerophosphate (12-methyl-tetradecanoyl, anteiso-C15) -> Phosphatidylglycerol (12-methyl-tetradecanoyl, anteiso-C15) + phosphate in the cytosol. anteisopentadecanoyl-Phosphatidylglycerophosphate phosphohydrolase (EC 3.1.3.27), encoded by SMU108_RS06505.
- fa4coa,Anteiso-C15:0 CoA Anteisopentadecanoyl-CoA + Glycerol 3-phosphate + H+ -> 1-anteisopentadecanoyl-sn-glycerol 3-phosphate (12-methyl-tetradecanoyl, anteiso-C15) + CoA in the cytosol. anteisopentadecanoyl-glycerol-3-phosphate O-acyltransferase (EC 2.3.1.15), encoded by WP_002268210.1 or (SMU108_RS06995 and SMU108_RS01045).
- 1-anteisoheptadecanoyl-sn-glycerol 3-phosphate (14-methyl-hexadecanoyl, anteiso-C17) + fa12coa,Anteiso-C17:0 CoA Anteisoheptadecanoyl-CoA -> CoA + 1,2-dianteisoheptadecanoyl-sn-glycerol 3-phosphate (14-methyl-hexadecanoyl, anteiso-C17) in the cytosol. anteisoheptadecanoyl-1-acylglycerol-3-phosphate O-acyltransferase (EC 2.3.1.51), encoded by WP_002261917.1 or SMU108_RS01875.
- CTP + H+ + 1,2-dianteisoheptadecanoyl-sn-glycerol 3-phosphate (14-methyl-hexadecanoyl, anteiso-C17) -> CDP-1,2-dianteisoheptadecanoylglycerol (14-methyl-hexadecanoyl, anteiso-C17) + Diphosphate in the cytosol. anteisoheptadecanoyl-phosphatidate cytidylyltransferase (EC 2.7.7.41), encoded by WP_002269647.1 or SMU108_RS02930.
- CDP-1,2-dianteisoheptadecanoylglycerol (14-methyl-hexadecanoyl, anteiso-C17) + Glycerol 3-phosphate -> CMP + H+ + Phosphatidylglycerophosphate (14-methyl-hexadecanoyl, anteiso-C17) in the cytosol. anteisoheptadecanoyl-CDPdiacylglycerolsn-glycerol-3-phosphate 3-phosphatidyltransferase (EC 2.7.8.5), encoded by WP_002262451.1 or SMU108_RS03830.
- H2O + Phosphatidylglycerophosphate (14-methyl-hexadecanoyl, anteiso-C17) -> Phosphatidylglycerol (14-methyl-hexadecanoyl, anteiso-C17) + phosphate in the cytosol. anteisoheptadecanoyl-Phosphatidylglycerophosphate phosphohydrolase (EC 3.1.3.27), encoded by SMU108_RS06505.
- CDP-1,2-dianteisoheptadecanoylglycerol (14-methyl-hexadecanoyl, anteiso-C17) + L-serine -> CMP + H+ + Phosphatidylserine (14-methyl-hexadecanoyl, anteiso-C17) in the cytosol. anteisoheptadecanoyl-CDPdiacylglycerol-serine O-phosphatidyltransferase (EC 2.7.8.8), no gene assigned.
- H+ + Phosphatidylserine (14-methyl-hexadecanoyl, anteiso-C17) -> CO2 + Phosphatidylethanolamine (14-methyl-hexadecanoyl, anteiso-C17) in the cytosol. anteisoheptadecanoyl-phosphatidylserine decarboxylase (EC 4.1.1.65), no gene assigned.
- H2O + 1,2-dianteisoheptadecanoyl-sn-glycerol 3-phosphate (14-methyl-hexadecanoyl, anteiso-C17) -> 1,2-Dianteisoheptadecanoyl-sn-glycerol + phosphate in the cytosol. anteisoheptadecanoyl-phosphatidic acid phosphatase (EC 3.1.3.4), no gene assigned.
- 1,2-Dianteisoheptadecanoyl-sn-glycerol + UDPglucose <-> H+ + Monoglucosyl-1,2 dianteisoheptadecanoylglycerol + UDP in the cytosol. anteisoheptadecanoyl-UDP-glucosyltransferase (monoglucosyl), no gene assigned.
- Monoglucosyl-1,2 dianteisoheptadecanoylglycerol + UDPglucose <-> Diglucosyl-1,2 dianteisoheptadecanoylglycerol + H+ + UDP in the cytosol. anteisoheptadecanoyl-UDP-glucosyltransferase (diglucosyl), no gene assigned.
- 1,2-Dianteisoheptadecanoyl-sn-glycerol + ATP -> ADP + H+ + 1,2-dianteisoheptadecanoyl-sn-glycerol 3-phosphate (14-methyl-hexadecanoyl, anteiso-C17) in the cytosol. anteisoheptadecanoyl-Diacylglycerol kinase (EC 2.7.1.107), encoded by I6L88_RS02015 or SMU108_RS08965.
- fa12coa,Anteiso-C17:0 CoA Anteisoheptadecanoyl-CoA + Glycerol 3-phosphate -> 1-anteisoheptadecanoyl-sn-glycerol 3-phosphate (14-methyl-hexadecanoyl, anteiso-C17) + CoA in the cytosol. anteisoheptadecanoyl-glycerol-3-phosphate O-acyltransferase (EC 2.3.1.15), encoded by WP_002268210.1 or (SMU108_RS01045 and SMU108_RS06995).
- 1,2-Diacyl-sn-glycerol (didodecanoyl, n-C12:0) + ATP -> ADP + H+ + 1,2-didodecanoyl-sn-glycerol 3-phosphate in the cytosol. diacylglycerol kinase (n-C12:0) (EC 2.7.1.107), encoded by I6L88_RS02015 or SMU108_RS08965.
- CTP + H+ + 1,2-didodecanoyl-sn-glycerol 3-phosphate -> CDP-1,2-didodecanoylglycerol + Diphosphate in the cytosol. CDP-diacylglycerol synthetase (n-C12:0) (EC 2.7.7.41), encoded by SMU108_RS02930 or WP_002269647.1.
- CDP-1,2-didodecanoylglycerol + Glycerol 3-phosphate -> CMP + H+ + Phosphatidylglycerophosphate (didodecanoyl, n-C12:0) in the cytosol. Phosphatidylglycerol synthase (n-C12:0) (EC 2.7.8.5), encoded by SMU108_RS03830 or WP_002262451.1.
- H2O + Phosphatidylglycerophosphate (didodecanoyl, n-C12:0) -> Phosphatidylglycerol (didodecanoyl, n-C12:0) + phosphate in the cytosol. phosphatidylglycerol phosphate phosphatase (n-C14:0) (EC 3.1.3.27), encoded by SMU108_RS06505.
- 1,2-Diacyl-sn-glycerol (ditetradecanoyl, n-C14:0) + ATP -> ADP + H+ + 1,2-ditetradecanoyl-sn-glycerol 3-phosphate in the cytosol. diacylglycerol kinase (n-C14:0) (EC 2.7.1.107), encoded by I6L88_RS02015 or SMU108_RS08965.
- 1,2-Diacyl-sn-glycerol (ditetradec-7-enoyl, n-C14:1) + ATP -> ADP + H+ + 1,2-ditetradec-7-enoyl-sn-glycerol 3-phosphate in the cytosol. diacylglycerol kinase (n-C14:1) (EC 2.7.1.107), encoded by I6L88_RS02015 or SMU108_RS08965.
- CTP + H+ + 1,2-ditetradec-7-enoyl-sn-glycerol 3-phosphate -> CDP-1,2-ditetradec-7-enoylglycerol + Diphosphate in the cytosol. CDP-diacylglycerol synthetase (n-C14:1) (EC 2.7.7.41), encoded by WP_002269647.1 or SMU108_RS02930.
- CDP-1,2-ditetradec-7-enoylglycerol + Glycerol 3-phosphate -> CMP + H+ + Phosphatidylglycerophosphate (ditetradec-7-enoyl, n-C14:1) in the cytosol. Phosphatidylglycerol synthase (n-C14:1) (EC 2.7.8.5), encoded by SMU108_RS03830 or WP_002262451.1.
- H2O + Phosphatidylglycerophosphate (ditetradec-7-enoyl, n-C14:1) -> Phosphatidylglycerol (ditetradec-7-enoyl, n-C14:1) + phosphate in the cytosol. phosphatidylglycerol phosphate phosphatase (n-C14:1) (EC 3.1.3.27), encoded by SMU108_RS06505.
- 1,2-Diacyl-sn-glycerol (dihexadecanoyl, n-C16:0) + ATP -> ADP + H+ + 1,2-dihexadecanoyl-sn-glycerol 3-phosphate in the cytosol. diacylglycerol kinase (n-C16:0) (EC 2.7.1.107), encoded by SMU108_RS08965 or I6L88_RS02015.
- 1,2-Diacyl-sn-glycerol (dihexadec-9-enoyl, n-C16:1) + ATP -> ADP + H+ + 1,2-dihexadec-9-enoyl-sn-glycerol 3-phosphate in the cytosol. diacylglycerol kinase (n-C16:1) (EC 2.7.1.107), encoded by SMU108_RS08965 or I6L88_RS02015.
- CTP + H+ + 1,2-dihexadec-9-enoyl-sn-glycerol 3-phosphate -> CDP-1,2-dihexadec-9-enoylglycerol + Diphosphate in the cytosol. CDP-diacylglycerol synthetase (n-C16:1) (EC 2.7.7.41), encoded by SMU108_RS02930 or WP_002269647.1.
- CDP-1,2-dihexadec-9-enoylglycerol + Glycerol 3-phosphate -> CMP + H+ + Phosphatidylglycerophosphate (dihexadec-9-enoyl, n-C16:1) in the cytosol. Phosphatidylglycerol synthase (n-C16:1) (EC 2.7.8.5), encoded by WP_002262451.1 or SMU108_RS03830.
- H2O + Phosphatidylglycerophosphate (dihexadec-9-enoyl, n-C16:1) -> Phosphatidylglycerol (dihexadec-9-enoyl, n-C16:1) + phosphate in the cytosol. phosphatidylglycerol phosphate phosphatase (n-C16:1) (EC 3.1.3.27), encoded by SMU108_RS06505.
- 1,2-Diacyl-sn-glycerol (dioctadec-11-enoyl, n-C18:1) + ATP -> ADP + H+ + 1,2-dioctadec-11-enoyl-sn-glycerol 3-phosphate in the cytosol. diacylglycerol kinase (n-C18:1) (EC 2.7.1.107), encoded by I6L88_RS02015 or SMU108_RS08965.
- CTP + H+ + 1,2-dioctadec-11-enoyl-sn-glycerol 3-phosphate -> CDP-1,2-dioctadec-11-enoylglycerol + Diphosphate in the cytosol. CDP-diacylglycerol synthetase (n-C18:1) (EC 2.7.7.41), encoded by WP_002269647.1 or SMU108_RS02930.
- CDP-1,2-dioctadec-11-enoylglycerol + Glycerol 3-phosphate -> CMP + H+ + Phosphatidylglycerophosphate (dioctadec-11-enoyl, n-C18:1) in the cytosol. Phosphatidylglycerol synthase (n-C18:1) (EC 2.7.8.5), encoded by SMU108_RS03830 or WP_002262451.1.
- H2O + Phosphatidylglycerophosphate (dioctadec-11-enoyl, n-C18:1) -> Phosphatidylglycerol (dioctadec-11-enoyl, n-C18:1) + phosphate in the cytosol. phosphatidylglycerol phosphate phosphatase (n-C18:1) (EC 3.1.3.27), encoded by SMU108_RS06505.
- (2-Aminoethyl)phosphonate + CTP + H+ -> CMP-2-aminoethylphosphonate + Diphosphate in the cytosol. Ethanolamine-Phosphate Cytidylyltransferase (EC 2.7.7.14), encoded by SMU108_RS02875.
- sn-Glycero-3-phosphocholine + H2O -> Choline + Glycerol 3-phosphate + H+ in the cytosol. Glycerophosphodiester Phosphodiesterase (Glycerophosphocholine) (EC 3.1.4.2, 3.1.4.46), encoded by WP_002264577.1 or SMU108_RS08715 or SMU108_RS03340.
- Choline + NADP+ <-> betaine aldehyde + H+ + NADPH in the cytosol. Choline dehydrogenase (NADP), encoded by SMU108_RS07675 or SMU108_RS05310.
- ATP + Choline -> ADP + choline phosphate(1-) + H+ in the cytosol. Choline Kinase (EC 2.7.1.32), encoded by WP_002265109.1 or SMU108_RS01615.
- Dodecanoyl-ACP (n-C12:0ACP) + Glycerol 3-phosphate -> 1-acyl-sn-glycerol 3-phosphate(2-) + acyl carrier protein in the cytosol. glycerol-3-phosphate acyltransferase (C12:0) (EC 2.3.1.15), encoded by WP_002268210.1 or (SMU108_RS01045 and SMU108_RS06995).
- 1-acyl-sn-glycerol 3-phosphate(2-) + Dodecanoyl-ACP (n-C12:0ACP) -> acyl carrier protein + 1,2-didodecanoyl-sn-glycerol 3-phosphate in the cytosol. 1-tetradecanoyl-sn-glycerol 3-phosphate O-acyltransferase (n-C12:0) (EC 2.3.1.51), encoded by SMU108_RS01875 or WP_002261917.1.
- Glycerol 3-phosphate + Myristoyl-ACP (n-C14:0ACP) -> 1-tetradecanoyl-sn-glycerol 3-phosphate + acyl carrier protein in the cytosol. glycerol-3-phosphate acyltransferase (C14:0) (EC 2.3.1.15), encoded by WP_002268210.1 or (SMU108_RS06995 and SMU108_RS01045).
- 1-tetradecanoyl-sn-glycerol 3-phosphate + Myristoyl-ACP (n-C14:0ACP) -> acyl carrier protein + 1,2-ditetradecanoyl-sn-glycerol 3-phosphate in the cytosol. 1-tetradecanoyl-sn-glycerol 3-phosphate O-acyltransferase (n-C14:0) (EC 2.3.1.51), encoded by SMU108_RS01875 or WP_002261917.1.
- Glycerol 3-phosphate + cis-tetradec-7-enoyl-[acyl-carrier protein] (n-C14:1) -> 1-tetradec-7-enoyl-sn-glycerol 3-phosphate + acyl carrier protein in the cytosol. glycerol-3-phosphate acyltransferase (C14:1) (EC 2.3.1.15), encoded by WP_002268210.1 or (SMU108_RS01045 and SMU108_RS06995).
- 1-tetradec-7-enoyl-sn-glycerol 3-phosphate + cis-tetradec-7-enoyl-[acyl-carrier protein] (n-C14:1) -> acyl carrier protein + 1,2-ditetradec-7-enoyl-sn-glycerol 3-phosphate in the cytosol. 1-tetradec-7-enoyl-sn-glycerol 3-phosphate O-acyltransferase (n-C14:1) (EC 2.3.1.51), encoded by WP_002261917.1 or SMU108_RS01875.
- Glycerol 3-phosphate + Palmitoyl-ACP (n-C16:0ACP) -> 1-hexadecanoyl-sn-glycerol 3-phosphate + acyl carrier protein in the cytosol. glycerol-3-phosphate acyltransferase (C16:0) (EC 2.3.1.15), encoded by WP_002268210.1 or (SMU108_RS06995 and SMU108_RS01045).
- 1-hexadecanoyl-sn-glycerol 3-phosphate + Palmitoyl-ACP (n-C16:0ACP) -> acyl carrier protein + 1,2-dihexadecanoyl-sn-glycerol 3-phosphate in the cytosol. 1-hexadecanoyl-sn-glycerol 3-phosphate O-acyltransferase (n-C16:0) (EC 2.3.1.51), encoded by SMU108_RS01875 or WP_002261917.1.
- Glycerol 3-phosphate + cis-hexadec-9-enoyl-[acyl-carrier protein] (n-C16:1) -> 1-hexadec-9-enoyl-sn-glycerol 3-phosphate + acyl carrier protein in the cytosol. glycerol-3-phosphate acyltransferase (C16:1) (EC 2.3.1.15), encoded by WP_002268210.1 or (SMU108_RS06995 and SMU108_RS01045).
- 1-hexadec-9-enoyl-sn-glycerol 3-phosphate + cis-hexadec-9-enoyl-[acyl-carrier protein] (n-C16:1) -> acyl carrier protein + 1,2-dihexadec-9-enoyl-sn-glycerol 3-phosphate in the cytosol. 1-hexadec-7-enoyl-sn-glycerol 3-phosphate O-acyltransferase (n-C16:1) (EC 2.3.1.51), encoded by SMU108_RS01875 or WP_002261917.1.
- Glycerol 3-phosphate + Octadecanoyl-ACP (n-C18:0ACP) -> 1-octadecanoyl-sn-glycerol 3-phosphate + acyl carrier protein in the cytosol. glycerol-3-phosphate acyltransferase (C18:0) (EC 2.3.1.15), encoded by WP_002268210.1 or (SMU108_RS06995 and SMU108_RS01045).
- 1-octadecanoyl-sn-glycerol 3-phosphate + Octadecanoyl-ACP (n-C18:0ACP) -> acyl carrier protein + 1,2-dioctadecanoyl-sn-glycerol 3-phosphate in the cytosol. 1-octadecanoyl-sn-glycerol 3-phosphate O-acyltransferase (n-C18:0) (EC 2.3.1.51), encoded by SMU108_RS01875 or WP_002261917.1.
- Glycerol 3-phosphate + cis-octadec-11-enoyl-[acyl-carrier protein] (n-C18:1) -> 1-octadec-11-enoyl-sn-glycerol 3-phosphate + acyl carrier protein in the cytosol. glycerol-3-phosphate acyltransferase (C18:1) (EC 2.3.1.15), encoded by WP_002268210.1 or (SMU108_RS01045 and SMU108_RS06995).
- 1-octadec-11-enoyl-sn-glycerol 3-phosphate + cis-octadec-11-enoyl-[acyl-carrier protein] (n-C18:1) -> acyl carrier protein + 1,2-dioctadec-11-enoyl-sn-glycerol 3-phosphate in the cytosol. 1-octadec-7-enoyl-sn-glycerol 3-phosphate O-acyltransferase (n-C18:1) (EC 2.3.1.51), encoded by SMU108_RS01875 or WP_002261917.1.
- CTP + Glycerol 3-phosphate + H+ -> CDPglycerol + Diphosphate in the cytosol. glycerol-3-phosphate cytidylyltransferase (EC 2.7.7.39), no gene assigned.
- Glycerol 3-phosphate + NAD+ <-> Dihydroxyacetone phosphate + H+ + NADH in the cytosol. Glycerol-3-Phosphate Dehydrogenase (NAD) (EC 1.1.1.94), encoded by SMU108_RS08435 or SMU108_RS08435.
- Acyl coenzyme A + Dihydroxyacetone phosphate <-> 1-acylglycerone 3-phosphate(2-) + CoA + H+ in the cytosol. Acyl-CoA:glycerone-phosphate O-acyltransferase, encoded by SMU108_RS06230 or WP_002269427.1.
- Glycerol 3-phosphate + NADP+ -> Dihydroxyacetone phosphate + H+ + NADPH in the cytosol. glycerol-3-phosphate dehydrogenase (NADP) (EC 1.1.1.94), encoded by SMU108_RS08435 or SMU108_RS08435.
- sn-Glycero-3-phosphoethanolamine + H2O -> Ethanolamine + Glycerol 3-phosphate + H+ in the cytosol. Glycerophosphodiester phosphodiesterase (Glycerophosphoethanolamine) (EC 3.1.4.46), encoded by WP_002264577.1 or SMU108_RS08715 or SMU108_RS03340.
- Glycerophosphoglycerol + H2O -> Glycerol 3-phosphate + Glycerol + H+ in the cytosol. Glycerophosphodiester phosphodiesterase (Glycerophosphoglycerol) (EC 3.1.4.46), encoded by SMU108_RS03340 or SMU108_RS08715 or WP_002264577.1.
- 1,2-Dianteisopentadecanoyl-sn-glycerol + ATP -> ADP + H+ + 1,2-dianteisopentadecanoyl-sn-glycerol 3-phosphate (12-methyl-tetradecanoyl, anteiso-C15) in the cytosol. anteisopentadecanoyl-Diacylglycerol kinase (EC 2.7.1.107), encoded by SMU108_RS08965 or I6L88_RS02015.
- 1,2-Diisohexadecanoyl-sn-glycerol + ATP -> ADP + H+ + 1,2-diisohexadecanoyl-sn-glycerol 3-phosphate (14-methyl-pentadecanoyl, iso-C16) in the cytosol. isohexadecanoyl-Diacylglycerol kinase (EC 2.7.1.107), encoded by I6L88_RS02015 or SMU108_RS08965.
- 1,2-Diisopentadecanoyl-sn-glycerol + ATP -> ADP + H+ + 1,2-diisopentadecanoyl-sn-glycerol 3-phosphate (13-methyl-tetradecanoyl, iso-C15) in the cytosol. isopentadecanoyl-Diacylglycerol kinase (EC 2.7.1.107), encoded by I6L88_RS02015 or SMU108_RS08965.
- 1,2-Diisotetradecanoyl-sn-glycerol + ATP -> ADP + H+ + 1,2-diisotetradecanoyl-sn-glycerol 3-phosphate (12-methyl-tridecanoyl, iso-C14) in the cytosol. isotetradecanoyl-Diacylglycerol kinase (EC 2.7.1.107), encoded by I6L88_RS02015 or SMU108_RS08965.
- 2-Acyl-Sn-Glycero-3-Phosphocholine <-> lysophosphatidylcholine in the cytosol. Lysolecithin 2,3-acylmutase, encoded by SMU108_RS06065 or WP_002269435.1.
- CTP + O-phosphonatoethanaminium(1-) + H+ -> CDP-ethanolamine(1-) + Diphosphate in the cytosol. Phosphoethanolamine Cytidyltransferase (EC 2.7.7.14), encoded by SMU108_RS02875.
- 1-alkyl 2-acylglycerol + CDP-ethanolamine(1-) + H+ -> 1-alkyl 2-acylglycerol 3-phosphoethanolamine + CMP + H2O in the cytosol. Alkyl Acylglycerol Phosphoethanolamine Transferase, encoded by SMU108_RS01985 or WP_002269707.1.

Genes: WP_002268090.1, SMU108_RS02495, SMU108_RS03005, SMU108_RS03010, WP_002261917.1, SMU108_RS01875, SMU108_RS01985, WP_002269707.1, SMU108_RS07675, SMU108_RS05310, WP_002265109.1, SMU108_RS01615, I6L88_RS02015, SMU108_RS08965, SMU108_RS02930, WP_002269647.1, SMU108_RS02875, WP_002268210.1, SMU108_RS01045, SMU108_RS06995, SMU108_RS08435, I6L88_RS03000, SMU108_RS00600, SMU108_RS04820, WP_002267044.1, WP_002264577.1, SMU108_RS08715, SMU108_RS03340, SMU108_RS06230, WP_002269427.1, SMU108_RS06065, WP_002269435.1, SMU108_RS06505, SMU108_RS03830, WP_002262451.1